SRR9275343.asm1 (Gibbons-Lab/2021_microbiome_course_data): Fatty acid synthesis
Organism: an organism or community that the file does not name
4 reactions and 1 gene.
The model file names no subsystems; reactions are grouped by the subsystem or pathway that their identifiers have in BiGG, VMH, KEGG or MetaCyc, so a group may be only a fragment of its pathway.

- Dodecanoyl-ACP (n-C12:0ACP) + 2 H+ + Malonyl-[acyl-carrier protein] + NADPH => Acyl carrier protein + CO2 + H2O + NADP+ + Cis-tetradec-7-enoyl-[acyl-carrier protein] (n-C14:1) in the cytosol. Fatty acid biosynthesis (n-C14:1), no gene assigned.
- Acetyl-CoA + 23 H+ + 8 Malonyl CoA + 16 NADPH => 8 CO2 + 9 CoA + 7 H2O + 16 NADP+ + Octadecanoate (n-C18:0) in the cytosol. B-ketoacyl synthetase (octadecanoate) (EC 2.3.1.41), encoded by k79_36_75.
- Acetyl-CoA + 22 H+ + 8 Malonyl CoA + 15 NADPH => 8 CO2 + 9 CoA + 7 H2O + 15 NADP+ + Octadecenoate (n-C18:1) in the cytosol. B-ketoacyl synthetase (n-C18:1), encoded by k79_36_75.
- Acetyl-CoA + 19 H+ + 7 Malonyl CoA + 13 NADPH => 7 CO2 + 8 CoA + 6 H2O + Hexadecenoate (n-C16:1) + 13 NADP+ in the cytosol. B-ketoacyl synthetase (n-C16:1), encoded by k79_36_75.